# Metabolic pathways - Vagococcus hydrophili (part 3 of 5)
KEGG pathway vhy01100
Organism: Vagococcus hydrophili (Prokaryotes > Bacteria > Bacilli > Vagococcus)
Derived from the reference map by orthology, which does not show that the pathway is active here.

Adenine ribonucleotide degradation, AMP => Urate (module M00958, partly present):
(2) IMP <=> Inosine. IMP + H2O <=> Inosine + Orthophosphate (R01126, EC 3.1.3.5). Catalysed by 5'-nucleotidase: G7082_08030.
(3) From the substrate of step 1: AMP <=> Adenosine. AMP + H2O <=> Adenosine + Orthophosphate (R00183, EC 3.1.3.5). Catalysed by 5'-nucleotidase: G7082_08030.
(4) Adenosine <=> Inosine. Adenosine + H2O <=> Inosine + Ammonia (R01560, EC 3.5.4.4). Catalysed by adenosine deaminase: add (G7082_06170).
(5) Inosine <=> Hypoxanthine. Inosine + Orthophosphate <=> Hypoxanthine + alpha-D-Ribose 1-phosphate (R01863, EC 2.4.2.1). Catalysed by purine-nucleoside phosphorylase: G7082_04965; purine-nucleoside phosphorylase: deoD (G7082_04960).
(6) Hypoxanthine <=> Xanthine. Reaction R01768 or R01769. No gene is listed for this step.
(7) Xanthine <=> Urate. Reaction R02103 or R02107. No gene is listed for this step.

Galactose degradation, Leloir pathway, galactose => alpha-D-glucose-1P (module M00632, partly present):
(1) D-Galactose <=> alpha-D-Galactose (R10619, EC 5.1.3.3). Catalysed by aldose 1-epimerase: G7082_01780.
(2) alpha-D-Galactose <=> alpha-D-Galactose 1-phosphate. Reaction R01092. No gene is listed for this step.
(3) alpha-D-Galactose 1-phosphate + UDP-glucose <=> UDP-alpha-D-galactose + D-Glucose 1-phosphate. UDP-glucose + alpha-D-Galactose 1-phosphate <=> D-Glucose 1-phosphate + UDP-alpha-D-galactose (R00955, EC 2.7.7.12). Catalysed by UDPglucose--hexose-1-phosphate uridylyltransferase: G7082_13670.
(4) UDP-alpha-D-galactose <=> UDP-glucose. UDP-glucose <=> UDP-alpha-D-galactose (R00291, EC 5.1.3.2). Catalysed by UDP-glucose 4-epimerase: G7082_02170, G7082_02205, galE (G7082_13675).

Glycogen biosynthesis, glucose-1P => glycogen/starch (module M00854, partly present):
(1) D-Glucose 1-phosphate <=> UDP-glucose. Reaction R00289 (galU), as in step 3 of module M00549.
(2) UDP-glucose <=> Amylose. Reaction R00292. No gene is listed for this step.
(3) From the substrate of step 1: D-Glucose 1-phosphate <=> ADP-glucose. ATP + D-Glucose 1-phosphate <=> Diphosphate + ADP-glucose (R00948, EC 2.7.7.27). Catalysed by glucose-1-phosphate adenylyltransferase: G7082_12115, glgD (G7082_12120).
(4) ADP-glucose <=> Amylose. ADP-glucose + Amylose <=> ADP + Amylose (R02421, EC 2.4.1.21). Catalysed by starch synthase: glgA (G7082_12125).
(5) Amylose <=> Starch. Reaction R02110. No gene is listed for this step.

Ornithine-ammonia cycle (module M00978, partly present):
(1) Ammonia <=> L-Glutamine. ATP + L-Glutamate + Ammonia <=> ADP + Orthophosphate + L-Glutamine (R00253, EC 6.3.1.2). Catalysed by glutamine synthetase: glnA (G7082_14115).
(2) L-Glutamine <=> Carbamoyl phosphate. Reaction R00575 (carB, carA), as in step 1 of module M00051.
(3) Carbamoyl phosphate <=> L-Citrulline. Carbamoyl phosphate + L-Ornithine <=> Orthophosphate + L-Citrulline (R01398, EC 2.1.3.3). Catalysed by ornithine carbamoyltransferase: argF (G7082_05265).
(4) L-Citrulline <=> N-(L-Arginino)succinate. Reaction R01954. No gene is listed for this step.
(5) N-(L-Arginino)succinate <=> L-Arginine. Reaction R01086. No gene is listed for this step.
(6) L-Arginine <=> CO2 + Ammonia. Reaction R13308. No gene is listed for this step.

Phenylalanine biosynthesis, chorismate => phenylpyruvate => phenylalanine (module M00024, partly present):
(1) Chorismate <=> Prephenate (R01715, EC 5.4.99.5). Catalysed by chorismate mutase: G7082_04785.
(2) Prephenate <=> Phenylpyruvate. Prephenate <=> Phenylpyruvate + H2O + CO2 (R01373, EC 4.2.1.51). Catalysed by prephenate dehydratase: pheA (G7082_13320).
(3) Phenylpyruvate <=> L-Phenylalanine. Reaction R00694. No gene is listed for this step.

Glutathione biosynthesis, glutamate => glutathione (module M00118, partly present):
(1) L-Glutamate <=> gamma-L-Glutamyl-L-cysteine. ATP + L-Glutamate + L-Cysteine <=> ADP + Orthophosphate + gamma-L-Glutamyl-L-cysteine (R00894, EC 6.3.2.2). Catalysed by glutamate---cysteine ligase: gshAB (G7082_04105).
(2) gamma-L-Glutamyl-L-cysteine <=> Glutathione. ATP + gamma-L-Glutamyl-L-cysteine + Glycine <=> ADP + Orthophosphate + Glutathione (R00497, EC 6.3.2.3). Catalysed by glutamate---cysteine ligase / glutathione synthase: gshAB.

Glycogen degradation, glycogen => glucose-6P (module M00855, partly present):
(1) Starch <=> D-Glucose 1-phosphate. Starch + Orthophosphate <=> Amylose + D-Glucose 1-phosphate (R02111, EC 2.4.1.1). Catalysed by glycogen phosphorylase: G7082_12130; pullulanase: pulA (G7082_09930).
(2) D-Glucose 1-phosphate <=> D-Glucose 6-phosphate (R08639, EC 5.4.2.2). Catalysed by phosphoglucomutase: G7082_11530.

Guanine ribonucleotide degradation, GMP => Urate (module M00959, partly present):
(1) GMP <=> Guanosine. GMP + H2O <=> Guanosine + Orthophosphate (R01227, EC 3.1.3.5). Catalysed by 5'-nucleotidase: G7082_08030.
(2) Guanosine <=> Guanine. Guanosine + Orthophosphate <=> Guanine + alpha-D-Ribose 1-phosphate (R02147, EC 2.4.2.1). Catalysed by purine-nucleoside phosphorylase: G7082_04965; purine-nucleoside phosphorylase: deoD.
(3) Guanine <=> Xanthine. Reaction R01676. No gene is listed for this step.
(4) Xanthine <=> Urate. Reaction R02103 or R02107. No gene is listed for this step.

Further reactions:
* 3-Oxohexanoyl-CoA <=> Butanoyl-CoA + Acetyl-CoA. Acetyl-CoA + Butanoyl-CoA <=> CoA + 3-Oxohexanoyl-CoA (R01177, EC 2.3.1.9). Catalysed by acetyl-CoA C-acetyltransferase: G7082_03440, G7082_10500, G7082_14625.
* Propenoyl-CoA <=> Propanoyl-CoA. Propanoyl-CoA + NADP+ <=> Propenoyl-CoA + NADPH + H+ (R00919, EC 1.3.1.-). Catalysed by acrylyl-CoA reductase (NADPH): G7082_06945.
* Catechol <=> 2-Hydroxymuconate semialdehyde. Catechol + Oxygen <=> 2-Hydroxymuconate semialdehyde (R00816, EC 1.13.11.2). Catalysed by catechol 2,3-dioxygenase: G7082_01840, G7082_11040.
* 2-Hydroxymuconate <=> gamma-Oxalocrotonate (R03966, EC 5.3.2.6). Catalysed by 4-oxalocrotonate tautomerase: G7082_01040.
* Acetaldehyde <=> Acetyl-CoA. Acetaldehyde + CoA + NAD+ <=> Acetyl-CoA + NADH + H+ (R00228, EC 1.2.1.10). Catalysed by acetaldehyde dehydrogenase (acetylating): G7082_08980; acetaldehyde dehydrogenase / alcohol dehydrogenase: adhE (G7082_03780).
* 4-Methylcatechol <=> 2-Hydroxy-5-methyl-cis,cis-muconic semialdehyde. 4-Methylcatechol + Oxygen <=> 2-Hydroxy-5-methyl-cis,cis-muconic semialdehyde (R05295, EC 1.13.11.2). Catalysed by catechol 2,3-dioxygenase: G7082_01840, G7082_11040.
* 2-Hydroxy-5-methyl-cis,cis-muconate <=> 2-Oxo-5-methyl-cis-muconate (R05389, EC 5.3.2.6). Catalysed by 4-oxalocrotonate tautomerase: G7082_01040.
* Propanal <=> Propanoyl-CoA. Propanal + NAD+ + CoA <=> Propanoyl-CoA + NADH + H+ (R09097, EC 1.2.1.87). Catalysed by propionaldehyde dehydrogenase: G7082_00730.
* Pyruvate <=> Phosphoenolpyruvate. ATP + Pyruvate + Orthophosphate <=> AMP + Phosphoenolpyruvate + Diphosphate (R00206, EC 2.7.9.1). Catalysed by pyruvate, orthophosphate dikinase: ppdK (G7082_00395).
* Pyruvate <=> Oxaloacetate. ATP + Pyruvate + HCO3- <=> ADP + Orthophosphate + Oxaloacetate (R00344, EC 6.4.1.1). Catalysed by pyruvate carboxylase: G7082_11400.
* (R)-3-Hydroxybutanoyl-CoA <=> Crotonoyl-CoA. (R)-3-Hydroxybutanoyl-CoA <=> Crotonoyl-CoA + H2O (R03027, EC 4.2.1.55). Catalysed by 3-hydroxybutyryl-CoA dehydratase: G7082_11880, G7082_14615.
* 2-Oxoglutarate <=> L-Glutamate. L-Glutamate + NADP+ + H2O <=> 2-Oxoglutarate + Ammonia + NADPH + H+ (R00248, EC 1.4.1.4). Catalysed by glutamate dehydrogenase (NADP+): gdhA (G7082_11845).
* L-Methionine <=> S-Adenosyl-L-methionine. Orthophosphate + Diphosphate + S-Adenosyl-L-methionine <=> ATP + L-Methionine + H2O (R00177, EC 2.5.1.6). Catalysed by S-adenosylmethionine synthetase: G7082_04925.
* 5'-Methylthioadenosine <=> 5-Methylthio-D-ribose. 5'-Methylthioadenosine + H2O <=> Adenine + 5-Methylthio-D-ribose (R01401, EC 3.2.2.9). Catalysed by adenosylhomocysteine nucleosidase: G7082_10825, G7082_11685.
* 5-Methylthio-D-ribose <=> S-Methyl-5-thio-D-ribose 1-phosphate. ATP + 5-Methylthio-D-ribose <=> ADP + S-Methyl-5-thio-D-ribose 1-phosphate (R04143, EC 2.7.1.100). Catalysed by 5-methylthioribose kinase: G7082_05035.
* S-Methyl-5-thio-D-ribose 1-phosphate <=> S-Methyl-5-thio-D-ribulose 1-phosphate (R04420, EC 5.3.1.23). Catalysed by methylthioribose-1-phosphate isomerase: G7082_05030.
* Pyruvate <=> (S)-2-Acetolactate. (S)-2-Acetolactate + CO2 <=> 2 Pyruvate (R00226, EC 2.2.1.6). Catalysed by acetolactate synthase I/II/III large subunit: alsS.
* 3-Methyl-2-oxobutanoic acid <=> L-Valine. L-Valine + 2-Oxoglutarate <=> 3-Methyl-2-oxobutanoic acid + L-Glutamate (R01214, EC 2.6.1.42). Catalysed by branched-chain amino acid aminotransferase: G7082_10330.
* 2-Oxobutanoate <=> (S)-2-Aceto-2-hydroxybutanoate. Pyruvate + 2-Oxobutanoate <=> (S)-2-Aceto-2-hydroxybutanoate + CO2 (R08648, EC 2.2.1.6). Catalysed by acetolactate synthase I/II/III large subunit: alsS.
* (S)-3-Methyl-2-oxopentanoic acid <=> L-Isoleucine. L-Isoleucine + 2-Oxoglutarate <=> (S)-3-Methyl-2-oxopentanoic acid + L-Glutamate (R02199, EC 2.6.1.42). Catalysed by branched-chain amino acid aminotransferase: G7082_10330.
* L-Histidinol phosphate <=> L-Histidinol. L-Histidinol phosphate + H2O <=> L-Histidinol + Orthophosphate (R03013, EC 3.1.3.15). Catalysed by histidinol-phosphatase (PHP family): G7082_14330.
* D-Glycerate <=> 2-Phospho-D-glycerate. D-Glycerate + ATP <=> 2-Phospho-D-glycerate + ADP (R08572, EC 2.7.1.165). Catalysed by glycerate 2-kinase: G7082_00810.
* Uridine <=> alpha-D-Ribose 1-phosphate. Uridine + Orthophosphate <=> Uracil + alpha-D-Ribose 1-phosphate (R01876, EC 2.4.2.2, 2.4.2.3). Catalysed by pyrimidine-nucleoside phosphorylase: G7082_05000; uridine phosphorylase: G7082_09555.
* D-Ribulose 1-phosphate <=> Glycerone phosphate. D-Ribulose 1-phosphate <=> Glycerone phosphate + Glycolaldehyde (R12696, EC 4.1.2.17). Catalysed by L-fuculose-phosphate aldolase: G7082_05025.
* 5-Amino-6-(5'-phospho-D-ribitylamino)uracil <=> 5-Amino-6-(1-D-ribitylamino)uracil. 5-Amino-6-(5'-phospho-D-ribitylamino)uracil + H2O <=> 5-Amino-6-(1-D-ribitylamino)uracil + Orthophosphate (R07280, EC 3.1.3.104). Catalysed by FMN hydrolase / 5-amino-6-(5-phospho-D-ribitylamino)uracil phosphatase: G7082_06195.
* Riboflavin <=> FMN. ATP + Riboflavin <=> ADP + FMN (R00549, EC 2.7.1.26). Catalysed by riboflavin kinase / FMN adenylyltransferase: ribF (G7082_13890).
* FMN <=> FAD. ATP + FMN <=> Diphosphate + FAD (R00161, EC 2.7.7.2). Catalysed by riboflavin kinase / FMN adenylyltransferase: ribF.
* Adenylyl-[sulfur-carrier protein] <=> Thiocarboxy-[sulfur-carrier protein]. [Enzyme]-S-sulfanylcysteine + Adenylyl-[sulfur-carrier protein] + Reduced acceptor <=> AMP + Thiocarboxy-[sulfur-carrier protein] + [Enzyme]-cysteine + Acceptor (R07461, EC 2.8.1.4). Catalysed by tRNA uracil 4-sulfurtransferase: thiI (G7082_02440).
* N6-Acetyl-LL-2,6-diaminoheptanedioate <=> LL-2,6-Diaminoheptanedioate. N6-Acetyl-LL-2,6-diaminoheptanedioate + H2O <=> Acetate + LL-2,6-Diaminoheptanedioate (R02733, EC 3.5.1.47). Catalysed by N-acetyldiaminopimelate deacetylase: G7082_13605.
* N-Succinyl-LL-2,6-diaminoheptanedioate <=> LL-2,6-Diaminoheptanedioate. N-Succinyl-LL-2,6-diaminoheptanedioate + H2O <=> Succinate + LL-2,6-Diaminoheptanedioate (R02734, EC 3.5.1.18). Catalysed by succinyl-diaminopimelate desuccinylase: G7082_09760.
* L-Cystathionine <=> L-Homocysteine. L-Cystathionine + H2O <=> L-Homocysteine + Ammonia + Pyruvate (R01286, EC 4.4.1.13). Catalysed by cysteine-S-conjugate beta-lyase: G7082_09870; cysteine-S-conjugate beta-lyase: G7082_01370.
* Coproporphyrin III <=> Fe-coproporphyrin III. Fe-coproporphyrin III + 2 H+ <=> Coproporphyrin III + Fe2+ (R11329, EC 4.99.1.9). Catalysed by protoporphyrin/coproporphyrin ferrochelatase: hemH.
* Nicotinate D-ribonucleotide <=> Deamino-NAD+. ATP + Nicotinate D-ribonucleotide <=> Diphosphate + Deamino-NAD+ (R03005, EC 2.7.7.18). Catalysed by nicotinate-nucleotide adenylyltransferase: G7082_10255.
* Deamino-NAD+ <=> NAD+. ATP + Deamino-NAD+ + Ammonia <=> AMP + Diphosphate + NAD+ (R00189, EC 6.3.1.5). Catalysed by NAD+ synthase: nadE (G7082_00445).
* L-Leucine <=> 4-Methyl-2-oxopentanoate. L-Leucine + 2-Oxoglutarate <=> 4-Methyl-2-oxopentanoate + L-Glutamate (R01090, EC 2.6.1.42). Catalysed by branched-chain amino acid aminotransferase: G7082_10330.
* 4-Methyl-2-oxopentanoate + Thiamin diphosphate <=> 3-Methyl-1-hydroxybutyl-ThPP + CO2 (R07601, EC 1.2.4.4). Catalysed by 2-oxoisovalerate dehydrogenase E1 component subunit alpha: G7082_14710; 2-oxoisovalerate dehydrogenase E1 component subunit beta: G7082_14705.
* 3-Methyl-1-hydroxybutyl-ThPP + Enzyme N6-(lipoyl)lysine <=> [Dihydrolipoyllysine-residue (2-methylpropanoyl)transferase] S-(3-methylbutanoyl)dihydrolipoyllysine + Thiamin diphosphate (R07602, EC 1.2.4.4). Catalysed by 2-oxoisovalerate dehydrogenase E1 component subunit alpha: G7082_14710; 2-oxoisovalerate dehydrogenase E1 component subunit beta: G7082_14705.
* [Dihydrolipoyllysine-residue (2-methylpropanoyl)transferase] S-(3-methylbutanoyl)dihydrolipoyllysine <=> 3-Methylbutanoyl-CoA + Enzyme N6-(dihydrolipoyl)lysine. 3-Methylbutanoyl-CoA + Enzyme N6-(dihydrolipoyl)lysine <=> CoA + [Dihydrolipoyllysine-residue (2-methylpropanoyl)transferase] S-(3-methylbutanoyl)dihydrolipoyllysine (R04097, EC 2.3.1.168). Catalysed by 2-oxoisovalerate dehydrogenase E2 component (dihydrolipoyl transacylase): G7082_14700.
* D-Fructose 6-phosphate <=> D-Mannose 6-phosphate. D-Mannose 6-phosphate <=> D-Fructose 6-phosphate (R00772, EC 5.3.1.8). Catalysed by mannose-6-phosphate isomerase: manA (G7082_11050).
* 4-(Cytidine 5'-diphospho)-2-C-methyl-D-erythritol <=> 2-Phospho-4-(cytidine 5'-diphospho)-2-C-methyl-D-erythritol. 4-(Cytidine 5'-diphospho)-2-C-methyl-D-erythritol + ATP <=> 2-Phospho-4-(cytidine 5'-diphospho)-2-C-methyl-D-erythritol + ADP (R05634, EC 2.7.1.148). Catalysed by 4-diphosphocytidyl-2-C-methyl-D-erythritol kinase: G7082_06915.
* Pyruvate <=> L-Alanine. L-Alanine + 2-Oxoglutarate <=> Pyruvate + L-Glutamate (R00258, EC 2.6.1.2). Catalysed by alanine-synthesizing transaminase: G7082_02690.
* Anthraniloyl-CoA <=> 2-Methylquinolin-4-ol. Anthraniloyl-CoA + 2 Malonyl-CoA <=> 2-Methylquinolin-4-ol + 3 CO2 + 3 CoA (R12049, EC 2.3.1.-). Catalysed by acyl carrier protein: acpP (G7082_04170), G7082_11605.
* 2-Dehydropantoate <=> (R)-Pantoate. (R)-Pantoate + NADP+ <=> 2-Dehydropantoate + NADPH + H+ (R02472, EC 1.1.1.169). Catalysed by 2-dehydropantoate 2-reductase: G7082_14685.
* Thiamin monophosphate <=> Thiamine. Thiamin monophosphate + H2O <=> Thiamine + Orthophosphate (R02135, EC 3.1.3.100). Catalysed by ribosome biogenesis GTPase / thiamine phosphate phosphatase: rsgA (G7082_04210), rsgA (G7082_07255).
* Thiamine <=> Thiamin diphosphate. ATP + Thiamine <=> AMP + Thiamin diphosphate (R00619, EC 2.7.6.2). Catalysed by thiamine pyrophosphokinase: G7082_04200.
* UDP-N-acetyl-alpha-D-glucosamine <=> UDP-2-acetamido-4-dehydro-2,6-dideoxyglucose. UDP-N-acetyl-alpha-D-glucosamine <=> UDP-2-acetamido-4-dehydro-2,6-dideoxyglucose + H2O (R10266, EC 4.2.1.135). Catalysed by UDP-N-acetylglucosamine 4,6-dehydratase: G7082_02220.
* 2-trans,6-trans-Farnesal <=> Farnesoic acid. 2-trans,6-trans-Farnesal + NAD+ + H2O <=> Farnesoic acid + NADH + H+ (R08146, EC 1.2.1.3). Catalysed by aldehyde dehydrogenase (NAD+): G7082_00480, G7082_14245.
* Uracil <=> 5,6-Dihydrouracil. 5,6-Dihydrouracil + NAD+ <=> Uracil + NADH + H+ (R00977, EC 1.3.1.1). Catalysed by dihydropyrimidine dehydrogenase (NAD+) subunit PreT: G7082_01050; dihydropyrimidine dehydrogenase (NAD+) subunit PreA: preA (G7082_01045).
* Thymine <=> (R)-5,6-Dihydrothymine. (R)-5,6-Dihydrothymine + NAD+ <=> Thymine + NADH + H+ (R11026, EC 1.3.1.1). Catalysed by dihydropyrimidine dehydrogenase (NAD+) subunit PreT: G7082_01050; dihydropyrimidine dehydrogenase (NAD+) subunit PreA: preA.
* (S)-Allantoin <=> Allantoate. (S)-Allantoin + H2O <=> Allantoate (R02425, EC 3.5.2.5). Catalysed by allantoinase: allB (G7082_14415).
* S-Adenosyl-L-homocysteine <=> S-Ribosyl-L-homocysteine. S-Adenosyl-L-homocysteine + H2O <=> S-Ribosyl-L-homocysteine + Adenine (R00194, EC 3.2.2.9). Catalysed by adenosylhomocysteine nucleosidase: G7082_10825, G7082_11685.
* N-(5-Phospho-D-ribosyl)anthranilate <=> 1-(2-Carboxyphenylamino)-1-deoxy-D-ribulose 5-phosphate (R03509, EC 5.3.1.24). Catalysed by phosphoribosylanthranilate isomerase: G7082_03535.
* L-Aspartate <=> beta-Alanine. L-Aspartate <=> beta-Alanine + CO2 (R00489, EC 4.1.1.15). Catalysed by glutamate decarboxylase: G7082_10765.
* 3-Oxopropanoate <=> Acetyl-CoA. 3-Oxopropanoate + CoA + NAD+ <=> Acetyl-CoA + CO2 + NADH + H+ (R00705, EC 1.2.1.18, 1.2.1.27). Catalysed by malonate-semialdehyde dehydrogenase (acetylating) / methylmalonate-semialdehyde dehydrogenase: G7082_04755.
* 3-Oxopropanoate <=> Acetyl-CoA. 3-Oxopropanoate + CoA + NADP+ <=> Acetyl-CoA + CO2 + NADPH + H+ (R00706, EC 1.2.1.18). Catalysed by malonate-semialdehyde dehydrogenase (acetylating) / methylmalonate-semialdehyde dehydrogenase: G7082_04755.
* (GalNAc)2 (GlcA)1 (S)1 <=> DWA-2. G13043 + H2O <=> DWA-2 + N-Acetylgalactosamine (R07824, EC 3.2.1.35). Catalysed by hyaluronoglucosaminidase: G7082_10700.
* Acetoacetate <=> (R)-3-Hydroxybutanoate. (R)-3-Hydroxybutanoate + NAD+ <=> Acetoacetate + NADH + H+ (R01361, EC 1.1.1.30). Catalysed by 3-hydroxybutyrate dehydrogenase: G7082_14640.
* L-Serine <=> Pyruvate. L-Serine <=> Pyruvate + Ammonia (R00220, EC 4.3.1.17). Catalysed by L-serine dehydratase: sdaAB (G7082_03095), sdaAA (G7082_03100).
* 3-Aminopropanal <=> beta-Alanine. 3-Aminopropanal + NAD+ + H2O <=> beta-Alanine + NADH + H+ (R00904, EC 1.2.1.3). Catalysed by aldehyde dehydrogenase (NAD+): G7082_00480, G7082_14245.
* Decaprenol phosphate + UDP-N-acetyl-D-glucosamine <=> GlcNAc-pyrophosphoryldecaprenol. UDP-N-acetyl-D-glucosamine + Decaprenol phosphate <=> UMP + GlcNAc-pyrophosphoryldecaprenol (R12075, EC 2.7.8.35). Catalysed by UDP-GlcNAc:undecaprenyl-phosphate/decaprenyl-phosphate GlcNAc-1-phosphate transferase: G7082_02280.
* 1D-myo-Inositol 3-phosphate <=> myo-Inositol. 1D-myo-Inositol 3-phosphate + H2O <=> myo-Inositol + Orthophosphate (R01187, EC 3.1.3.25). Catalysed by myo-inositol-1(or 4)-monophosphatase: G7082_11760.
* N4-Acetylaminobutanal <=> 4-Acetamidobutanoate. N4-Acetylaminobutanal + NAD+ + H2O <=> 4-Acetamidobutanoate + NADH + H+ (R05050, EC 1.2.1.3). Catalysed by aldehyde dehydrogenase (NAD+): G7082_00480, G7082_14245.
* 1-Acyl-sn-glycerol 3-phosphate <=> Phosphatidate. Phosphatidate + CoA <=> 1-Acyl-sn-glycerol 3-phosphate + Acyl-CoA (R02241, EC 2.3.1.51). Catalysed by 1-acyl-sn-glycerol-3-phosphate acyltransferase: G7082_03555.
* 2,5-Dioxopentanoate <=> 2-Oxoglutarate. 2,5-Dioxopentanoate + NADP+ + H2O <=> 2-Oxoglutarate + NADPH + H+ (R00264, EC 1.2.1.3). Catalysed by aldehyde dehydrogenase (NAD+): G7082_00480, G7082_14245.
* (S)-1-Pyrroline-5-carboxylate <=> L-Proline. L-Proline + NAD+ <=> (S)-1-Pyrroline-5-carboxylate + NADH + H+ (R01248, EC 1.5.1.2). Catalysed by pyrroline-5-carboxylate reductase: proC.
* Prephenate <=> 3-(4-Hydroxyphenyl)pyruvate. Prephenate + NAD+ <=> 3-(4-Hydroxyphenyl)pyruvate + CO2 + NADH + H+ (R01728, EC 1.3.1.12). Catalysed by prephenate dehydrogenase: G7082_13335.
* L-Glutamate <=> 4-Aminobutanoate. L-Glutamate <=> 4-Aminobutanoate + CO2 (R00261, EC 4.1.1.15). Catalysed by glutamate decarboxylase: G7082_10765.
* Phosphatidate <=> CDP-diacylglycerol. CTP + Phosphatidate <=> Diphosphate + CDP-diacylglycerol (R01799, EC 2.7.7.41). Catalysed by phosphatidate cytidylyltransferase: G7082_13970.
* L-Ornithine <=> D-Ornithine (R00672, EC 5.1.1.12). Catalysed by ornithine racemase: G7082_14540.
* Dihydrolipoylprotein <=> Enzyme N6-(dihydrolipoyl)lysine. Dihydrolipoylprotein + Lipoyl-carrier protein E2 <=> Glycine cleavage system H + Enzyme N6-(dihydrolipoyl)lysine (R12432, EC 2.3.1.204). Catalysed by lipoyl-[GcvH]:protein N-lipoyltransferase: G7082_00500.
* L-Arogenate <=> L-Phenylalanine. L-Arogenate <=> L-Phenylalanine + H2O + CO2 (R00691, EC 4.2.1.51). Catalysed by prephenate dehydratase: pheA.
* UDP-N-acetyl-alpha-D-glucosamine <=> UDP-N-acetyl-D-mannosamine (R00420, EC 5.1.3.14). Catalysed by UDP-N-acetylglucosamine 2-epimerase (non-hydrolysing): wecB (G7082_02240).
* Hexadecanoic acid <=> Palmitoyl-CoA. ATP + Hexadecanoic acid + CoA <=> AMP + Palmitoyl-CoA + Diphosphate (R01280, EC 6.2.1.3). Catalysed by long-chain-fatty-acid---CoA ligase: G7082_03435.
* Ubiquinone + NADH + H+ => Ubiquinol + NAD+. Ubiquinone + NADH + H+ + 4 H+ <=> Ubiquinol + NAD+ + 4 H+ (R11945, EC 7.1.1.2). Catalysed by NADH-ubiquinone oxidoreductase chain 4L: G7082_03250.
* D-Ribose 5-phosphate <=> 5-Phospho-alpha-D-ribose 1-diphosphate. ATP + D-Ribose 5-phosphate <=> AMP + 5-Phospho-alpha-D-ribose 1-diphosphate (R01049, EC 2.7.6.1). Catalysed by ribose-phosphate pyrophosphokinase: G7082_06755.
* 2-Oxoadipate <=> Glutaryl-CoA. 2-Oxoadipate + CoA + NAD+ <=> Glutaryl-CoA + CO2 + NADH + H+ (R01933, EC 1.2.1.-). Catalysed by dihydrolipoyl dehydrogenase: lpdA.
* Malonyl-[acyl-carrier protein] + Hexadecanoyl-[acp] <=> 3-Oxostearoyl-[acp]. Hexadecanoyl-[acp] + Malonyl-[acyl-carrier protein] <=> 3-Oxostearoyl-[acp] + Acyl-carrier protein + CO2 (R07762, EC 2.3.1.179). Catalysed by 3-oxoacyl-[acyl-carrier-protein] synthase II: fabF.
* 3-Oxostearoyl-[acp] <=> (3R)-3-Hydroxyoctadecanoyl-[acyl-carrier protein]. 3-Oxostearoyl-[acp] + NADPH + H+ <=> (3R)-3-Hydroxyoctadecanoyl-[acyl-carrier protein] + NADP+ (R07763, EC 1.1.1.100). Catalysed by 3-oxoacyl-[acyl-carrier protein] reductase: G7082_06520, fabG.
* (3R)-3-Hydroxyoctadecanoyl-[acyl-carrier protein] <=> (2E)-Octadecenoyl-[acp]. (3R)-3-Hydroxyoctadecanoyl-[acyl-carrier protein] <=> (2E)-Octadecenoyl-[acp] + H2O (R07764, EC 2.3.1.-, 4.2.1.-). Catalysed by 3-hydroxyacyl-[acyl-carrier-protein] dehydratase: fabZ.
* (2E)-Octadecenoyl-[acp] <=> Octadecanoyl-[acyl-carrier protein]. (2E)-Octadecenoyl-[acp] + NADH + H+ <=> Octadecanoyl-[acyl-carrier protein] + NAD+ (R07765, EC 1.3.1.9). Catalysed by enoyl-[acyl-carrier protein] reductase I: fabI; enoyl-[acyl-carrier protein] reductase II: fabK.
* Octanoic acid <=> [Lipoyl-carrier protein E2]-N6-octanoyl-L-lysine. ATP + Octanoic acid + Lipoyl-carrier protein E2 <=> [Lipoyl-carrier protein E2]-N6-octanoyl-L-lysine + AMP + Diphosphate (R12429, EC 6.3.1.20). Catalysed by lipoate---protein ligase: G7082_08090, G7082_08210.
* CoA <=> Acyl-carrier protein. CoA + Apo-[acyl-carrier protein] <=> Adenosine 3',5'-bisphosphate + Acyl-carrier protein (R01625, EC 2.7.8.7). Catalysed by holo-[acyl-carrier protein] synthase: G7082_04280.
* Butanoyl-CoA <=> Acetoacetyl-CoA. Butanoyl-CoA + Acetoacetate <=> Butanoic acid + Acetoacetyl-CoA (R01365, EC 2.8.3.9). Catalysed by acetate CoA/acetoacetate CoA-transferase alpha subunit: G7082_14630; acetate CoA/acetoacetate CoA-transferase beta subunit: G7082_14635.
* Acetoacetyl-CoA <=> Acetoacetate. Acetoacetyl-CoA + Acetate <=> Acetoacetate + Acetyl-CoA (R01359, EC 2.8.3.8). Catalysed by acetate CoA/acetoacetate CoA-transferase alpha subunit: G7082_14630; acetate CoA/acetoacetate CoA-transferase beta subunit: G7082_14635.
* Crotonoyl-CoA <=> Butanoyl-CoA. Butanoyl-CoA + NAD+ <=> Crotonoyl-CoA + NADH + H+ (R01171, EC 1.3.1.44). Catalysed by enoyl-[acyl-carrier protein] reductase / trans-2-enoyl-CoA reductase (NAD+): G7082_14610.
* Propanoyl-CoA <=> Propanoyl phosphate. Propanoyl-CoA + Orthophosphate <=> Propanoyl phosphate + CoA (R00921, EC 2.3.1.222, 2.3.1.8). Catalysed by phosphate acetyltransferase: pta; phosphate propanoyltransferase: G7082_00755; putative phosphotransacetylase: G7082_08995.
* Propanoyl-CoA <=> Enzyme N6-(S-propyldihydrolipoyl)lysine. Propanoyl-CoA + Enzyme N6-(dihydrolipoyl)lysine <=> CoA + Enzyme N6-(S-propyldihydrolipoyl)lysine (R10998, EC 2.3.1.168). Catalysed by 2-oxoisovalerate dehydrogenase E2 component (dihydrolipoyl transacylase): G7082_14700.
* Fumarate <=> L-Aspartate. L-Aspartate <=> Fumarate + Ammonia (R00490, EC 4.3.1.1). Catalysed by aspartate ammonia-lyase: G7082_13460.
* L-Glutamate <=> L-Glutamine. L-Glutamine + H2O <=> L-Glutamate + Ammonia (R00256, EC 3.5.1.2, 6.3.5.5). Catalysed by carbamoyl-phosphate synthase large subunit: carB; carbamoyl-phosphate synthase small subunit: carA; phosphoribosylformylglycinamidine synthase subunit PurQ / glutaminase: purQ.
* L-Glutamate <=> D-Glutamate (R00260, EC 5.1.1.3). Catalysed by glutamate racemase: racE (G7082_13625).
* Pyridoxine <=> Pyridoxine phosphate. ATP + Pyridoxine <=> ADP + Pyridoxine phosphate (R01909, EC 2.7.1.35). Catalysed by pyridoxine kinase: thiD (G7082_14770).
* Glycine <=> L-2-Amino-3-oxobutanoic acid. Acetyl-CoA + Glycine <=> CoA + L-2-Amino-3-oxobutanoic acid (R00371, EC 2.3.1.29). Catalysed by glycine C-acetyltransferase: G7082_10560.
* Ammonia <=> Carbamoyl phosphate. ATP + Ammonia + HCO3- <=> ADP + Carbamoyl phosphate + H2O (R00150, EC 2.7.2.2). Catalysed by carbamate kinase: arcC (G7082_05270), arcC (G7082_14380).
* Carbamoyl phosphate + Oxamate <=> Oxalureate. Carbamoyl phosphate + Oxamate <=> Orthophosphate + Oxalureate (R02937, EC 2.1.3.5). Catalysed by oxamate carbamoyltransferase subunit AllF: fdrA (G7082_14390).
* L-Aspartate <=> D-Aspartate (R00491, EC 5.1.1.13). Catalysed by aspartate racemase: G7082_09915.
* Acetaldehyde <=> Acetate. Acetaldehyde + NAD+ + H2O <=> Acetate + NADH + H+ (R00710, EC 1.2.1.3). Catalysed by aldehyde dehydrogenase (NAD+): G7082_00480, G7082_14245.
* (S)-Lactate <=> Lactoyl-CoA. Lactoyl-CoA + Propanoate <=> (S)-Lactate + Propanoyl-CoA (R01449, EC 2.8.3.1). Catalysed by propionate CoA-transferase: G7082_14605.
* Acetyl phosphate <=> Acetate. Acetyl phosphate + H2O <=> Acetate + Orthophosphate (R00317, EC 3.6.1.7). Catalysed by acylphosphatase: G7082_11555.
* Pyruvate <=> Acetyl-CoA. Acetyl-CoA + Formate <=> CoA + Pyruvate (R00212, EC 2.3.1.54). Catalysed by formate C-acetyltransferase: pflB (G7082_12000).
* Pyruvate <=> (S)-Lactate. (S)-Lactate + NAD+ <=> Pyruvate + NADH + H+ (R00703, EC 1.1.1.27). Catalysed by L-lactate dehydrogenase: G7082_04630, G7082_05395.
* Pyruvate <=> (R)-Lactate. (R)-Lactate + NAD+ <=> Pyruvate + NADH + H+ (R00704, EC 1.1.1.28). Catalysed by D-lactate dehydrogenase: G7082_12790.
* Pyruvate <=> L-Cysteine. L-Cysteine + H2O <=> Hydrogen sulfide + Pyruvate + Ammonia (R00782, EC 4.4.1.13). Catalysed by cysteine-S-conjugate beta-lyase: G7082_09870; cysteine-S-conjugate beta-lyase: G7082_01370.
* L-Cystine <=> Thiocysteine. L-Cystine + H2O <=> Pyruvate + Ammonia + Thiocysteine (R02408, EC 4.4.1.13). Catalysed by cysteine-S-conjugate beta-lyase: G7082_09870; cysteine-S-conjugate beta-lyase: G7082_01370.
* D-Alanine <=> D-Alanyl-D-alanine. ATP + 2 D-Alanine <=> ADP + Orthophosphate + D-Alanyl-D-alanine (R01150, EC 6.3.2.4). Catalysed by D-alanine-D-alanine ligase: G7082_04295, G7082_04370.
* D-Alanine <=> O-D-Alanyl-poly(ribitol phosphate). ATP + D-Alanine + Poly(ribitol phosphate) <=> AMP + Diphosphate + O-D-Alanyl-poly(ribitol phosphate) (R02718, EC 6.1.1.13). Catalysed by D-alanine--poly(phosphoribitol) ligase subunit 1: dltA (G7082_11285); D-alanine--poly(phosphoribitol) ligase subunit 2: dltC (G7082_11295).
* L-Cysteine + [Enzyme]-cysteine <=> [Enzyme]-S-sulfanylcysteine. [Enzyme]-cysteine + L-Cysteine <=> [Enzyme]-S-sulfanylcysteine + L-Alanine (R07460, EC 2.8.1.7). Catalysed by cysteine desulfurase: G7082_02445.
* 3-Sulfino-L-alanine <=> Hypotaurine. 3-Sulfino-L-alanine <=> Hypotaurine + CO2 (R02466, EC 4.1.1.15). Catalysed by glutamate decarboxylase: G7082_10765.
* Taurine <=> L-Cysteate. L-Cysteate <=> Taurine + CO2 (R01682, EC 4.1.1.15). Catalysed by glutamate decarboxylase: G7082_10765.
* Methylglyoxal <=> Hydroxyacetone. Methylglyoxal + NADPH + H+ <=> Hydroxyacetone + NADP+ (R02528, EC 1.1.1.-). Catalysed by NADP-dependent alcohol dehydrogenase: G7082_11665.
* Phosphoenolpyruvate <=> Pyruvate. Nucleoside triphosphate + Pyruvate <=> NDP + Phosphoenolpyruvate (R02320, EC 2.7.1.40). Catalysed by pyruvate kinase: pyk.
* L-Threonine <=> L-Threonine O-3-phosphate. L-Threonine + ATP <=> L-Threonine O-3-phosphate + ADP (R06531, EC 2.7.1.177). Catalysed by L-threonine kinase: G7082_09040.
* L-Threonine O-3-phosphate <=> D-1-Aminopropan-2-ol O-phosphate. L-Threonine O-3-phosphate <=> D-1-Aminopropan-2-ol O-phosphate + CO2 (R06530, EC 4.1.1.81). Catalysed by threonine-phosphate decarboxylase: G7082_09035.
* 2-Oxoglutarate <=> Succinyl-CoA. 2-Oxoglutarate + CoA + NAD+ <=> Succinyl-CoA + CO2 + NADH + H+ (R08549, EC 1.2.1.105). Catalysed by dihydrolipoyl dehydrogenase: lpdA.
* D-Glutamate <=> D-Glutamine. D-Glutamine + H2O <=> D-Glutamate + Ammonia (R01579, EC 3.5.1.2). Catalysed by phosphoribosylformylglycinamidine synthase subunit PurQ / glutaminase: purQ.
* 5'-Methylthioadenosine <=> 5'-S-Methyl-5'-thioinosine. 5'-Methylthioadenosine + H2O <=> 5'-S-Methyl-5'-thioinosine + Ammonia (R09660, EC 3.5.4.31). Catalysed by 5-methylthioadenosine/S-adenosylhomocysteine deaminase: G7082_01855.
* 2-Hydroxy-6-oxoocta-2,4,7-trienoate <=> 3-Vinylcatechol. 3-Vinylcatechol + Oxygen <=> 2-Hydroxy-6-oxoocta-2,4,7-trienoate (R05404, EC 1.13.11.2). Catalysed by catechol 2,3-dioxygenase: G7082_01840, G7082_11040.
* (S)-3-Hydroxyisobutyrate <=> (S)-Methylmalonate semialdehyde. (S)-3-Hydroxyisobutyrate + NAD+ <=> (S)-Methylmalonate semialdehyde + NADH + H+ (R05066, EC 1.1.1.31). Catalysed by 3-hydroxyisobutyrate dehydrogenase: G7082_01945.
* (S)-Methylmalonate semialdehyde <=> Propanoyl-CoA. (S)-Methylmalonate semialdehyde + CoA + NAD+ <=> Propanoyl-CoA + CO2 + NADH + H+ (R00935, EC 1.2.1.27). Catalysed by malonate-semialdehyde dehydrogenase (acetylating) / methylmalonate-semialdehyde dehydrogenase: G7082_04755.
* (S)-Methylmalonate semialdehyde <=> Methylmalonate. (S)-Methylmalonate semialdehyde + NAD+ + H2O <=> Methylmalonate + NADH + H+ (R03869, EC 1.2.1.3). Catalysed by aldehyde dehydrogenase (NAD+): G7082_00480, G7082_14245.
* 2-Methylpropanoyl-CoA <=> [Dihydrolipoyllysine-residue (2-methylpropanoyl)transferase] S-(2-methylpropanoyl)dihydrolipoyllysine. 2-Methylpropanoyl-CoA + Enzyme N6-(dihydrolipoyl)lysine <=> CoA + [Dihydrolipoyllysine-residue (2-methylpropanoyl)transferase] S-(2-methylpropanoyl)dihydrolipoyllysine (R02662, EC 2.3.1.168). Catalysed by 2-oxoisovalerate dehydrogenase E2 component (dihydrolipoyl transacylase): G7082_14700.
* 2-Phenylacetamide <=> Phenylacetic acid. 2-Phenylacetamide + H2O <=> Phenylacetic acid + Ammonia (R02540, EC 3.5.1.4). Catalysed by amidase: G7082_13795.
* Mandelonitrile <=> Prunasin. Prunasin + H2O <=> Mandelonitrile + D-Glucose (R02558, EC 3.2.1.21). Catalysed by beta-glucosidase: bglX (G7082_09675).
* Prunasin <=> Amygdalin. Prunasin + D-Glucose <=> Amygdalin + H2O (R02985, EC 3.2.1.21). Catalysed by beta-glucosidase: bglX.
* Quercetin <=> Isoquercitrin. Isoquercitrin + H2O <=> Quercetin + beta-D-Glucose (R13065, EC 3.2.1.21). Catalysed by beta-glucosidase: bglX.
* Glycerone phosphate <=> Methylglyoxal. Glycerone phosphate <=> Methylglyoxal + Orthophosphate (R01016, EC 4.2.3.3). Catalysed by methylglyoxal synthase: G7082_03960.
